GCA_002959915.1 (dienerlab/2026_strain_course): aromatic biogenic amine degradation (bacteria)
Organism: an organism or community that the file does not name
24 reactions and 1 gene.

- H2O + NADP + 2,5-Dioxopentanoate <-> 2 H+ + NADPH + 2-Oxoglutarate in the cytosol. 2,5-dioxopentanoate:NADP+ 5-oxidoreductase (EC 1.2.1.3), encoded by PPDE01000006_1_64. KEGG R00264; MetaNetX MNXR106443.
- H2O + NAD + Acetaldehyde -> 2 H+ + NADH + Acetate in the cytosol. Acetaldehyde:NAD+ oxidoreductase (EC 1.2.1.3), encoded by PPDE01000006_1_64. KEGG R00710; MetaNetX MNXR95749.
- 2 H+ + NADH + beta-Alanine <-> H2O + NAD + 3-Aminopropanal in the cytosol. 3-aminopropanal:NAD+ oxidoreductase (EC 1.2.1.3), encoded by PPDE01000006_1_64. KEGG R00904; MetaNetX MNXR95748.
- H2O + NAD + D-Glyceraldehyde -> 2 H+ + NADH + Glycerate in the cytosol. D-Glyceraldehyde:NAD+ oxidoreductase (EC 1.2.1.3), encoded by PPDE01000006_1_64. KEGG R01752; MetaNetX MNXR100310.
- H2O + NADP + 4-Aminobutanal -> 2 H+ + NADPH + GABA in the cytosol. 4-Aminobutyraldehyde:NAD+ oxidoreductase (EC 1.2.1.3), encoded by PPDE01000006_1_64. KEGG R01986; MetaNetX MNXR94991.
- H2O + NAD + 4-Aminobutanal -> 2 H+ + NADH + GABA in the cytosol. 4-aminobutanal:NAD+ 1-oxidoreductase (EC 1.2.1.3), encoded by PPDE01000006_1_64. KEGG R02549; MetaNetX MNXR95191.
- H2O + NAD + Indoleacetaldehyde <-> 2 H+ + NADH + Indoleacetate in the cytosol. Indole-3-acetaldehyde:NAD+ oxidoreductase (EC 1.2.1.3), encoded by PPDE01000006_1_64. KEGG R02678; MetaNetX MNXR95744.
- H2O + NAD + 4-Hydroxyphenylacetaldehyde <-> 2 H+ + NADH + 4-Hydroxyphenylacetate in the cytosol. 4-Hydroxyphenylacetaldehyde:NAD+ oxidoreductase (EC 1.2.1.29), encoded by PPDE01000006_1_64. MetaNetX MNXR95004.
- H2O + NAD + 2-Propyn-1-al <-> 2 H+ + NADH + Propynoate in the cytosol. 2-Propyn-1-al:NAD+ oxidoreductase (EC 1.2.1.3), encoded by PPDE01000006_1_64. KEGG R02940; MetaNetX MNXR107839.
- 2 H2O + NAD + Glucurone -> 3 H+ + NADH + D-Glucarate in the cytosol. D-Glucuronolactone:NAD+ oxidoreductase (EC 1.2.1.3), encoded by PPDE01000006_1_64. KEGG R02957; MetaNetX MNXR95753.
- H2O + NAD + 4-Trimethylammoniobutanal <-> 2 H+ + NADH + gamma-butyrobetaine in the cytosol. 4-Trimethylammoniobutanal:NAD+ 1-oxidoreductase (EC 1.2.1.3), encoded by PPDE01000006_1_64. KEGG R03283; MetaNetX MNXR108074.
- H2O + NAD + Protocatechuatealdehyde <-> 2 H+ + NADH + Homoprotocatechuate in the cytosol. 3,4-Dihydroxyphenylacetaldehyde:NAD+ oxidoreductase (EC 1.2.1.3), encoded by PPDE01000006_1_64. KEGG R03300; MetaNetX MNXR94831.
- H2O + NAD + 3-Oxo-2-methylpropanoate <-> 2 H+ + NADH + Methylmalonate in the cytosol. (S)-Methylmalonate semialdehyde:NAD+ oxidoreductase (EC 1.2.1.3), encoded by PPDE01000006_1_64.
- H2O + NAD + Imidazole acetaldehyde <-> 2 H+ + NADH + 4-Imidazoleacetate in the cytosol. Imidazole acetaldehyde:NAD+ oxidoreductase (EC 1.2.1.3), encoded by PPDE01000006_1_64. KEGG R04065; MetaNetX MNXR95745.
- H2O + NAD + 3alpha,7alpha-Dihydroxy-5beta-cholestan-26-al <-> 2 H+ + NADH + 3alpha,7alpha-Dihydroxy-5beta-cholestanate in the cytosol. 3alpha,7alpha-Dihydroxy-5beta-cholestan-26-al:NAD+ oxidoreductase (EC 1.2.1.3), encoded by PPDE01000006_1_64. KEGG R04506; MetaNetX MNXR108934.
- H2O + NAD + 3,4-Dihydroxymandelaldehyde <-> 2 H+ + NADH + Dihydroxymandelic acid in the cytosol. 3,4-Dihydroxymandelaldehyde:NAD+ oxidoreductase (EC 1.2.1.3), encoded by PPDE01000006_1_64. KEGG R04882; MetaNetX MNXR109188.
- H2O + NAD + 3-Methoxy-4-hydroxyphenylglycolaldehyde <-> 2 H+ + NADH + Vanillylmandelic acid in the cytosol. 3-Methoxy-4-hydroxyphenylglycolaldehyde:NAD+ oxidoreductase (EC 1.2.1.3), encoded by PPDE01000006_1_64. KEGG R04891; MetaNetX MNXR109196.
- H2O + NAD + 5-Hydroxyindoleacetaldehyde <-> 2 H+ + NADH + 5-Hydroxyindoleacetate in the cytosol. 5-Hydroxyindoleacetaldehyde:NAD+ oxidoreductase (EC 1.2.1.3), encoded by PPDE01000006_1_64. KEGG R04903; MetaNetX MNXR109205.
- H2O + NAD + N4-Acetylaminobutanal <-> 2 H+ + NADH + 4-Acetamidobutanoate in the cytosol. N4-Acetylaminobutanal:NAD+ oxidoreductase (EC 1.2.1.3), encoded by PPDE01000006_1_64. KEGG R05050; MetaNetX MNXR101805.
- H2O + NAD + 2-Chloroethanal <-> 2 H+ + NADH + Chloroacetic acid in the cytosol. Chloroacetaldehyde:NAD+ oxidoreductase (EC 1.2.1.3), encoded by PPDE01000006_1_64. KEGG R05286; MetaNetX MNXR109457.
- H2O + NAD + Perillaldehyde <-> 2 H+ + NADH + Perillic acid in the cytosol. Aldehyde:NAD+ oxidoreductase (EC 1.2.1.3), encoded by PPDE01000006_1_64. KEGG R06366; MetaNetX MNXR110183.
- H2O + NAD + octanal <-> 2 H+ + NADH + octanoate in the cytosol. 1-octanal dehydrogenase (NAD+) (EC 1.2.1.3), encoded by PPDE01000006_1_64. MetaNetX MNXR95760.
- H2O + NAD + 1-Octanal <-> 2 H+ + NADH + octanoate in the cytosol. fatty aldehyde dehydrogenase (EC 1.2.1.3), encoded by PPDE01000006_1_64.
- H2O + NAD + 3-Butyn-1-al <-> 2 H+ + NADH + 3-Butynoate in the cytosol. 3-Butyn-1-al:NAD+ oxidoreductase (EC 1.2.1.3), encoded by PPDE01000006_1_64.